A KEGG organism pathway
Organism: Burkholderia pseudomallei BPC006 (Prokaryotes > Bacteria > Betaproteobacteria > Burkholderia)
Derived from the reference map by orthology, which does not show that the pathway is active here.
Only part of this genome's gene assignments is listed here.

## Reactions
N-(5'-Phospho-D-1'-ribulosylformimino)-5-amino-1-(5''-phospho-D-ribosyl)-4-imidazolecarboxamide => D-erythro-1-(Imidazol-4-yl)glycerol 3-phosphate. N-(5'-Phospho-D-1'-ribulosylformimino)-5-amino-1-(5''-phospho-D-ribosyl)-4-imidazolecarboxamide + L-Glutamine <=> D-erythro-1-(Imidazol-4-yl)glycerol 3-phosphate + 1-(5'-Phosphoribosyl)-5-amino-4-imidazolecarboxamide + L-Glutamate (R04558, EC 4.3.2.10). Catalysed by imidazole glycerol-phosphate synthase subunit HisF: BPC006_I3771.
3-(Imidazol-4-yl)-2-oxopropyl phosphate <=> L-Histidinol phosphate. L-Histidinol phosphate + 2-Oxoglutarate <=> 3-(Imidazol-4-yl)-2-oxopropyl phosphate + L-Glutamate (R03243, EC 2.6.1.9). Catalysed by histidinol-phosphate aminotransferase: BPC006_I3776.
L-Histidine => Urocanate. L-Histidine <=> Urocanate + Ammonia (R01168, EC 4.3.1.3). Catalysed by histidine ammonia-lyase: BPC006_I2765.
L-Glutamate + L-Cysteine => gamma-L-Glutamyl-L-cysteine. ATP + L-Glutamate + L-Cysteine <=> ADP + Orthophosphate + gamma-L-Glutamyl-L-cysteine (R00894, EC 6.3.2.2). Catalysed by glutamate---cysteine ligase: BPC006_I0120, BPC006_I0474.
Imidazole-4-acetaldehyde => Imidazole-4-acetate. Imidazole-4-acetaldehyde + NAD+ + H2O <=> Imidazole-4-acetate + NADH + H+ (R04065, EC 1.2.1.3). Catalysed by aldehyde dehydrogenase (NAD+): BPC006_I1073, BPC006_I2229.

This pathway is Histidine metabolism - Burkholderia pseudomallei BPC006.
KEGG pathway bpq00340
Class: Metabolism > Amino acid metabolism

## Modules complete in this genome
Histidine biosynthesis, PRPP => histidine (M00026)
Histidine degradation, histidine => N-formiminoglutamate => glutamate (M00045)
